One subsystem of Path2Models BMID000000141732, a genome-scale metabolic model of Pasteurella multocida (strain HN06): 24 reactions and 30 genes.
The model assigns no subsystems; reactions are grouped by the KEGG pathway of their KEGG reaction, so a group may be only a fragment of its pathway. Arrows are two-way because the pipeline did not curate directions.

1. D-fructose-1,6-bisphosphate D-glyceraldehyde-3-phosphate-lyase (glycerone-phosphate-forming), EC 4.1.2.13
   D-fructofuranose 1,6-bisphosphate(4-) ⇌ D-glyceraldehyde 3-phosphate + glycerone phosphate  (intracellular)
   Genes: PMCN06_1510 or PMCN06_1630
   KEGG R01068, R01070

2. ATP:glycerone phosphotransferase, EC 2.7.1.29
   H(+) + ADP + glycerone phosphate ⇌ ATP + glycerone  (intracellular)
   Genes: PMCN06_2210 or PMCN06_2211
   KEGG R01011

3. ATP:D-fructose-6-phosphate 1-phosphotransferase, EC 2.7.1.11
   H(+) + D-fructofuranose 1,6-bisphosphate(4-) + ADP ⇌ ATP + beta-D-fructofuranose 6-phosphate(2-)  (intracellular)
   Genes: PMCN06_1238 or PMCN06_0303 or PMCN06_1747
   KEGG R00756, R04779

4. D-Fructose-1,6-bisphosphate 1-phosphohydrolase, EC 3.1.3.11
   H2O + D-fructofuranose 1,6-bisphosphate(4-) ⇌ beta-D-fructofuranose 6-phosphate(2-) + phosphate  (intracellular)
   Genes: PMCN06_0303 or PMCN06_1747 or PMCN06_1238
   KEGG R00762, R04780

5. 3-Phosphoserine:2-oxoglutarate aminotransferase, EC 2.6.1.52
   2-oxoglutarate + O-phospho-L-serine ⇌ 3-phospho-hydroxypyruvate + L-glutamate  (intracellular)
   Genes: PMCN06_0911
   KEGG R04173

6. 3-Phospho-D-glycerate:NAD+ 2-oxidoreductase, EC 1.1.1.95
   H(+) + NADH(2-) + 3-phospho-hydroxypyruvate ⇌ 3-phospho-D-glycerate + NAD(+)  (intracellular)
   Genes: PMCN06_2187
   KEGG R01513

7. 2-Phospho-D-glycerate 2,3-phosphomutase, EC 5.4.2.1, 5.4.2.4
   3-phospho-D-glycerate ⇌ 2-phospho-D-glycerate  (intracellular)
   Genes: PMCN06_0664 or PMCN06_1772
   KEGG R01518

8. 2-phospho-D-glycerate hydro-lyase (phosphoenolpyruvate-forming), EC 4.2.1.11
   H2O + phosphoenolpyruvate ⇌ 2-phospho-D-glycerate  (intracellular)
   Genes: PMCN06_1501
   KEGG R00658

9. (S)-malate:NAD+ oxidoreductase, EC 1.1.1.299, 1.1.1.37, 1.1.1.38
   H(+) + NADH(2-) + oxaloacetate ⇌ NAD(+) + (S)-malate  (intracellular)
   Genes: PMCN06_0580
   KEGG R00342

10. Formate:NAD+ oxidoreductase, EC 1.2.1.2
   formate + NAD(+) ⇌ NADH(2-) + CO(2)  (intracellular)
   Genes: PMCN06_0425 or PMCN06_0426 or PMCN06_0427 or PMCN06_0428
   KEGG R00519

11. phosphate:oxaloacetate carboxy-lyase (adding phosphate;phosphoenolpyruvate-forming), EC 4.1.1.31
   H(+) + oxaloacetate + phosphate ⇌ CO(2) + H2O + phosphoenolpyruvate  (intracellular)
   Genes: PMCN06_0576 or PMCN06_1804
   KEGG R00345

12. pyruvate:ferredoxin 2-oxidoreductase (CoA-acetylating), EC 1.2.7.-, 1.2.7.1
   H(+) + CO(2) + reduced ferredoxin + acetyl-CoA(4-) ⇌ CoA + oxidized ferredoxin + pyruvate  (intracellular)
   Genes: PMCN06_0971 or PMCN06_0972 or PMCN06_0973 or PMCN06_1232
   KEGG R01196

13. ATP:pyruvate,water phosphotransferase, EC 2.7.9.2
   H2O + pyruvate + ATP ⇌ 2 H(+) + AMP + phosphoenolpyruvate + phosphate  (intracellular)
   Genes: PMCN06_0683
   KEGG R00199

14. formate:NADP+ oxidoreductase, EC 1.2.1.2, 1.2.1.43
   formate + NADP(+) ⇌ CO(2) + NADPH  (intracellular)
   Genes: PMCN06_0425 or PMCN06_0426 or PMCN06_0427 or PMCN06_0428
   KEGG R00134

15. methanol:NAD+ oxidoreductase, EC 1.1.1.244
   H(+) + NADH(2-) + formaldehyde ⇌ methanol + NAD(+)  (intracellular)
   Genes: PMCN06_1278
   KEGG R00605

16. Methanol:oxygen oxidereductase, EC 1.1.3.13
   hydrogen peroxide + formaldehyde ⇌ methanol + dioxygen  (intracellular)
   Genes: PMCN06_1278
   KEGG R00608

17. methanol:ferricytochrome-c oxidoreductase, EC 1.1.2.7
   2 H(+) + 2 ferrocytochrome c + formaldehyde ⇌ methanol + 2 ferricytochrome c  (intracellular)
   Genes: PMCN06_1278
   KEGG R01146

18. O-phospho-L-serine phosphohydrolase, EC 3.1.3.2, 3.1.3.26, 3.1.3.3, 3.1.3.8
   H2O + O-phospho-L-serine ⇌ L-serine + phosphate  (intracellular)
   Genes: PMCN06_2202
   KEGG R00582

19. 5,10-Methylenetetrahydrofolate:glycine hydroxymethyltransferase, EC 2.1.2.1
   (6R)-5,10-methylenetetrahydrofolate + H2O + glycine ⇌ L-serine + (6S)-5,6,7,8-tetrahydrofolate  (intracellular)
   Genes: PMCN06_1071
   KEGG R00945

20. 5,10-methylenetetrahydromethanopterin:glycine hydroxymethyltransferase, EC 2.1.2.-, 2.1.2.1
   H2O + glycine + 5,10-methylenetetrahydromethanopterin(3-) ⇌ L-serine + 5,6,7,8-tetrahydromethanopterin(3-)  (intracellular)
   Genes: PMCN06_1071
   KEGG R09099

21. L-Serine:glyoxylate aminotransferase, EC 2.6.1.45
   L-serine + glyoxylate ⇌ glycine + 3-hydroxypyruvate  (intracellular)
   Genes: PMCN06_1071
   KEGG R00588

22. acetyl-CoA:phosphate acetyltransferase, EC 2.3.1.8
   CoA + acetyl phosphate(2-) ⇌ acetyl-CoA(4-) + phosphate  (intracellular)
   Genes: PMCN06_0764
   KEGG R00230

23. Acetate:CoA ligase (AMP-forming), EC 6.2.1.1
   diphosphate(3-) + AMP + acetyl-CoA(4-) ⇌ CoA + acetate + ATP  (intracellular)
   Genes: PMCN06_0754
   KEGG R00235

24. ATP:acetate phosphotransferase, EC 2.7.2.1, 2.7.2.15
   acetyl phosphate(2-) + ADP ⇌ acetate + ATP  (intracellular)
   Genes: PMCN06_0763
   KEGG R00315

Subsystem: Methane metabolism